SRR9206146.asm1 (Gibbons-Lab/2021_microbiome_course_data): Threonine and Lysine Metabolism
Organism: an organism or community that the file does not name
15 reactions and 21 genes.
The model file names no subsystems; reactions are grouped by the subsystem or pathway that their identifiers have in BiGG, VMH, KEGG or MetaCyc, so a group may be only a fragment of its pathway.

1. Aspartate kinase, EC 2.7.2.4
   L-Aspartate + ATP <=> 4-Phospho-L-aspartate + ADP  (cytosol)
   Genes: k141_202_33 or k141_423_47

2. Aspartate-semialdehyde dehydrogenase, EC 1.2.1.11
   L-Aspartate 4-semialdehyde + NADP+ + Phosphate <=> 4-Phospho-L-aspartate + H+ + NADPH  (cytosol)
   Genes: k141_38_35

3. L-allo-threonine dehydrogenase, EC 1.1.1.381
   L-Allo-threonine + NADP+ <=> L-2-Amino-3-oxobutanoate + H+ + NADPH  (cytosol)
   Genes: k141_168_25

4. Homoserine dehydrogenase (NADPH), EC 1.1.1.3
   L-Homoserine + NADP+ <=> L-Aspartate 4-semialdehyde + H+ + NADPH  (cytosol)
   Genes: k141_202_33

5. Dihydrodipicolinate synthase
   L-Aspartate 4-semialdehyde + Pyruvate => 2,3-Dihydrodipicolinate + 2 H2O + H+  (cytosol)
   Genes: k141_16_4

6. Dihydrodipicolinate reductase (NADPH), EC 1.3.1.26
   2,3-Dihydrodipicolinate + H+ + NADPH => NADP+ + 2,3,4,5-Tetrahydrodipicolinate  (cytosol)
   Genes: k141_51_69

7. Tetrahydrodipicolinate succinylase, EC 2.3.1.117
   H2O + Succinyl-CoA + 2,3,4,5-Tetrahydrodipicolinate => CoA + N-Succinyl-2-L-amino-6-oxoheptanedioate  (cytosol)
   Genes: k141_260_38 or k141_532_5

8. Succinyldiaminopimelate transaminase, EC 2.6.1.17
   2-Oxoglutarate + N-Succinyl-LL-2,6-diaminoheptanedioate <=> L-Glutamate + N-Succinyl-2-L-amino-6-oxoheptanedioate  (cytosol)
   Genes: k141_199_85 or k141_374_1 or k141_51_2 or k141_532_110 or k141_74_80

9. Succinyl-diaminopimelate desuccinylase, EC 3.5.1.18
   H2O + N-Succinyl-LL-2,6-diaminoheptanedioate => LL-2,6-Diaminoheptanedioate + Succinate  (cytosol)
   Genes: k141_429_50

10. Diaminopimelate epimerase, EC 5.1.1.7
   LL-2,6-Diaminoheptanedioate <=> Meso-2,6-Diaminoheptanedioate  (cytosol)
   Genes: k141_463_9

11. Diaminopimelate decarboxylase, EC 4.1.1.20
   Meso-2,6-Diaminoheptanedioate + H+ => CO2 + L-Lysine  (cytosol)
   Genes: k141_423_48

12. Lysine decarboxylase, EC 4.1.1.18
   H+ + L-Lysine => 1,5-Diaminopentane + CO2  (cytosol)
   Genes: k141_337_20

13. L-allo-Threonine Aldolase
   L-Allo-threonine => Acetaldehyde + Glycine  (cytosol)
   Genes: k141_134_12 or k141_372_70

14. Threonine synthase, EC 4.2.3.1
   H2O + O-Phospho-L-homoserine => Phosphate + L-Threonine  (cytosol)
   Genes: k141_202_31

15. Threonine aldolase, EC 4.1.2.48, 4.1.2.5
   L-Threonine => Acetaldehyde + Glycine  (cytosol)
   Genes: k141_134_12 or k141_260_68 or k141_372_70